Path2Models BMID000000140709: Peptidoglycan biosynthesis
Organism: Ochrobactrum anthropi (strain ATCC 49188 / DSM 6882 / NCTC 12168)
14 reactions and 22 genes.
The model assigns no subsystems; reactions are grouped by the KEGG pathway of their KEGG reaction, so a group may be only a fragment of its pathway. Arrows are two-way because the pipeline did not curate directions.

1. UDP-N-acetylmuramoyl-L-alanyl-D-glutamyl-meso-2,6-diaminoheptanedioate:D-alanyl-D-alanine ligase(ADP-forming), EC 6.3.2.10, 6.3.2.15
   H(+) + UDP-N-acetylmuramoyl-L-alanyl-D-glutamyl-6-carboxy-L-lysyl-D-alanyl-D-alanine + ADP + phosphate <=> UDP-N-acetylmuramoyl-L-alanyl-D-gamma-glutamyl-meso-2,6-diaminoheptanedioate(4-) + ATP + D-alanyl-D-alanine  (intracellular)
   Genes: Oant_1740 or MetaCyc_GJIT_1769_MONOMER

2. D-alanine:D-alanine ligase (ADP-forming), EC 6.3.2.4
   H(+) + D-alanyl-D-alanine + ADP + phosphate <=> 2 D-alanine zwitterion + ATP  (intracellular)
   Genes: Oant_1747 or MetaCyc_GJIT_1776_MONOMER

3. UDP-N-acetylmuramoyl-L-alanyl-D-glutamyl-L-lysine:alanyl-D-alanine ligase (ADP-forming), EC 6.3.2.10
   H(+) + ADP + UDP-N-acetyl-alpha-D-muramoyl-L-alanyl-gamma-D-glutamyl-L-lysyl-D-alanyl-D-alanine + phosphate <=> ATP + D-alanyl-D-alanine + UDP-N-acetylmuramoyl-L-alanyl-D-gamma-glutamyl-L-lysine(3-)  (intracellular)
   Genes: Oant_1740

4. UDP-N-acetylmuramoyl-L-alanyl-D-glutamate:(L)-meso-2,6-diaminoheptanedioate gamma-ligase (ADP-forming), EC 6.3.2.13
   H(+) + UDP-N-acetylmuramoyl-L-alanyl-D-gamma-glutamyl-meso-2,6-diaminoheptanedioate(4-) + ADP + phosphate <=> ATP + meso-2,6-diaminopimelic acid dizwitterion + UDP-N-acetylmuramoyl-L-alanyl-D-glutamate(4-)  (intracellular)
   Genes: Oant_1739 or MetaCyc_GJIT_1768_MONOMER

5. UDP-N-acetylmuramoyl-L-alanine:D-glutamate ligase(ADP-forming), EC 6.3.2.9
   H(+) + ADP + phosphate + UDP-N-acetylmuramoyl-L-alanyl-D-glutamate(4-) <=> UDP-N-acetylmuramoyl-L-alaninate(3-) + ATP + D-glutamate  (intracellular)
   Genes: Oant_1742 or MetaCyc_GJIT_1771_MONOMER

6. UDP-N-acetylmuramate:L-alanine ligase (ADP-forming), EC 6.3.2.8
   H(+) + UDP-N-acetylmuramoyl-L-alaninate(3-) + ADP + phosphate <=> ATP + L-alanine zwitterion + UDP-N-acetyl-alpha-D-muramate  (intracellular)
   Genes: Oant_1745 or MetaCyc_GJIT_1774_MONOMER

7. UDP-N-acetylmuramate:NADP+ oxidoreductase, EC 1.1.1.158
   H(+) + NADH(2-) + UDP-N-acetyl-3-O-(1-carboxylatovinyl)-alpha-D-glucosamine <=> UDP-N-acetyl-alpha-D-muramate + NAD(+)  (intracellular)
   Genes: Oant_1746

8. UDP-N-acetylmuramate:NADP+ oxidoreductase, EC 1.1.1.158
   H(+) + UDP-N-acetyl-3-O-(1-carboxylatovinyl)-alpha-D-glucosamine + NADPH <=> NADP(+) + UDP-N-acetyl-alpha-D-muramate  (intracellular)
   Genes: Oant_1746 or MetaCyc_GJIT_1775_MONOMER

9. undecaprenyl-diphosphate phosphohydrolase, EC 3.6.1.27
   H2O + Undecaprenyl diphosphate <=> H(+) + ditrans,octacis-undecaprenyl phosphate + phosphate  (intracellular)
   Genes: Oant_1339 or MetaCyc_GJIT_1365_MONOMER

10. UDPMurAc(oyl-L-Ala-D-gamma-Glu-L-Lys-D-Ala-D-Ala):undecaprenyl-phosphate phospho-N-acetylmuramoyl-pentapeptide-transferase, EC 2.7.8.13
   undecaprenyldiphosphonato-N-acetylmuramoyl-L-alanyl-D-gamma-glutamyl-L-lysyl-D-alanyl-D-alanine + UMP(2-) <=> UDP-N-acetyl-alpha-D-muramoyl-L-alanyl-gamma-D-glutamyl-L-lysyl-D-alanyl-D-alanine + ditrans,octacis-undecaprenyl phosphate  (intracellular)
   Genes: Oant_1741

11. UDP-N-acetylmuramoyl-L-alanyl-gamma-D-glutamyl-meso-2,6-diaminopimeloyl-D-alanyl-D-alanine:undecaprenyl-phosphate phospho-N-acetylmuramoyl-pentapeptide-transferase, EC 2.7.8.13
   UDP-N-acetylmuramoyl-L-alanyl-D-glutamyl-6-carboxy-L-lysyl-D-alanyl-D-alanine + ditrans,octacis-undecaprenyl phosphate <=> N-acetylmuramoyl-L-alanyl-D-glutamyl-meso-2,6-diaminopimelyl-D-alanyl-D-alanine-diphosphoundecaprenol + UMP(2-)  (intracellular)
   Genes: Oant_1741 or MetaCyc_GJIT_1770_MONOMER

12. UDP-N-acetyl-D-glucosamine:undecaprenyl-diphospho-N-acetylmuramoyl-L-alanyl-gamma-D-glutamyl-meso-2,6-diaminopimeloyl-D-alanyl-D-alanine 4-beta-N-acetylglucosaminlytransferase, EC 2.4.1.227
   H(+) + N-acetylmuramoyl-L-alanyl-D-glutamyl-meso-2,6-diaminopimelyl-D-alanyl-D-alanine-diphosphoundecaprenyl-N-acetylglucosamine + UDP <=> N-acetylmuramoyl-L-alanyl-D-glutamyl-meso-2,6-diaminopimelyl-D-alanyl-D-alanine-diphosphoundecaprenol + UDP-N-acetyl-alpha-D-glucosamine(2-)  (intracellular)
   Genes: Oant_1744 or MetaCyc_GJIT_1773_MONOMER

13. Phosphoenolpyruvate:UDP-N-acetyl-D-glucosamine 1-carboxyvinyl-transferase, EC 2.5.1.7
   UDP-N-acetyl-alpha-D-glucosamine(2-) + phosphoenolpyruvate <=> UDP-N-acetyl-3-O-(1-carboxylatovinyl)-alpha-D-glucosamine + phosphate  (intracellular)
   Genes: Oant_0328 or Oant_3123 or MetaCyc_GJIT_3176_MONOMER or MetaCyc_GJIT_332_MONOMER

14. UDP-N-acetyl-D-glucosamine:N-acetyl-alpha-D-muramyl(oyl-L-Ala-gamma-D-Glu-L-Lys-D-Ala-D-Ala)-diphosphoundecaprenol 4-beta-N-acetylglucosaminlytransferase, EC 2.4.1.227
   H(+) + undecaprenyldiphosphonato-N-acetyl-(N-acetylglucosaminyl)muramoyl-L-alanyl-gamma-D-glutamyl-L-lysyl-D-alanyl-D-alanine + UDP <=> undecaprenyldiphosphonato-N-acetylmuramoyl-L-alanyl-D-gamma-glutamyl-L-lysyl-D-alanyl-D-alanine + UDP-N-acetyl-alpha-D-glucosamine(2-)  (intracellular)
   Genes: Oant_1744 or MetaCyc_GJIT_1773_MONOMER

Genes: Oant_1740, MetaCyc_GJIT_1769_MONOMER, Oant_1739, MetaCyc_GJIT_1768_MONOMER, Oant_1745, MetaCyc_GJIT_1774_MONOMER, Oant_1742, MetaCyc_GJIT_1771_MONOMER, Oant_1747, MetaCyc_GJIT_1776_MONOMER, Oant_0328, Oant_3123, MetaCyc_GJIT_3176_MONOMER, MetaCyc_GJIT_332_MONOMER, Oant_1746, MetaCyc_GJIT_1775_MONOMER, Oant_1339, MetaCyc_GJIT_1365_MONOMER, Oant_1744, MetaCyc_GJIT_1773_MONOMER, Oant_1741, MetaCyc_GJIT_1770_MONOMER